Cardiolipin Biosynthesis CL(a-13:0/19:0/22:0/a-25:0) (SMP0327885)

Organism: Mus musculus
Category: Metabolite Pathway / Metabolic

Summary
Cardiolipin (CL) is an important component of the inner mitochondrial membrane where it constitutes about 20% of the total lipid composition. It is essential for the optimal function of numerous enzymes that are involved in mitochondrial energy metabolism (Wikipedia). Cardiolipin biosynthesis occurs mainly in the mitochondria, but there also exists an alternative synthesis route for CDP-diacylglycerol that takes place in the endoplasmic reticulum. This second route may supplement this pathway. All membrane-localized enzymes are coloured dark green in the image. First, dihydroxyacetone phosphate (or glycerone phosphate) from glycolysis is used by the cytosolic enzyme glycerol-3-phosphate dehydrogenase [NAD(+)] to synthesize sn-glycerol 3-phosphate. Second, the mitochondrial outer membrane enzyme glycerol-3-phosphate acyltransferase esterifies an acyl-group to the sn-1 position of sn-glycerol 3-phosphate to form 1-acyl-sn-glycerol 3-phosphate (lysophosphatidic acid or LPA). Third, the enzyme 1-acyl-sn-glycerol-3-phosphate acyltransferase converts LPA into phosphatidic acid (PA or 1,2-diacyl-sn-glycerol 3-phosphate) by esterifying an acyl-group to the sn-2 position of the glycerol backbone. PA is then transferred to the inner mitochondrial membrane to continue cardiolipin synthesis. Fourth, magnesium-dependent phosphatidate cytidylyltransferase catalyzes the conversion of PA into CDP-diacylglycerol. Fifth, CDP-diacylglycerol--glycerol-3-phosphate 3-phosphatidyltransferase synthesizes phosphatidylglycerophosphate (PGP). Sixth, phosphatidylglycerophosphatase and protein-tyrosine phosphatase dephosphorylates PGP to form phosphatidylglycerol (PG). Last, cardiolipin synthase catalyzes the synthesis of cardiolipin by transferring a phosphatidyl group from a second CDP-diacylglycerol to PG. It requires a divalent metal cation cofactor.

References
PMID 3027100, PMID 3755721, PMID 3015943, PMID 1721057, PMID 16682971, PMID 16141072